A KEGG organism pathway
Organism: Escherichia coli O157:H7 EC4115 (EHEC) (Prokaryotes > Bacteria > Enterobacteria > Escherichia) (part 1 of 2)
Projected from a reference pathway through KEGG orthologs, so not all of it need apply to this organism.

[Reaction sequence 1]
1. beta-D-Glucose 6-phosphate <=> D-Glucono-1,5-lactone 6-phosphate. beta-D-Glucose 6-phosphate + NADP+ <=> D-Glucono-1,5-lactone 6-phosphate + NADPH + H+ (R02736, EC 1.1.1.363, 1.1.1.49). Catalysed by glucose-6-phosphate 1-dehydrogenase: zwf (ECH74115_2587). Alternatively: beta-D-Glucose 6-phosphate + NAD+ <=> D-Glucono-1,5-lactone 6-phosphate + NADH + H+ (R10907, EC 1.1.1.363). Catalysed by glucose-6-phosphate 1-dehydrogenase: zwf.
2. D-Glucono-1,5-lactone 6-phosphate <=> 6-Phospho-D-gluconate. D-Glucono-1,5-lactone 6-phosphate + H2O <=> 6-Phospho-D-gluconate (R02035, EC 3.1.1.31). Catalysed by 6-phosphogluconolactonase: pgl (ECH74115_0870).
3. 6-Phospho-D-gluconate <=> D-Ribulose 5-phosphate. 6-Phospho-D-gluconate + NADP+ <=> D-Ribulose 5-phosphate + CO2 + NADPH + H+ (R01528, EC 1.1.1.44). Catalysed by 6-phosphogluconate dehydrogenase: gnd (ECH74115_2962). Alternatively: 6-Phospho-D-gluconate + NAD+ <=> D-Ribulose 5-phosphate + CO2 + NADH + H+ (R10221, EC 1.1.1.343). Catalysed by 6-phosphogluconate dehydrogenase: gnd.
4. D-Ribulose 5-phosphate <=> D-Xylulose 5-phosphate (R01529, EC 5.1.3.1). Catalysed by ribulose-phosphate 3-epimerase: rpe (ECH74115_4690).
5. From the product of step 3: D-Ribulose 5-phosphate <=> D-Ribose 5-phosphate. D-Ribose 5-phosphate <=> D-Ribulose 5-phosphate (R01056, EC 5.3.1.6). Catalysed by ribose 5-phosphate isomerase A: rpiA (ECH74115_4210).
6. D-Ribose 5-phosphate + D-Xylulose 5-phosphate <=> Sedoheptulose 7-phosphate + D-Glyceraldehyde 3-phosphate. Sedoheptulose 7-phosphate + D-Glyceraldehyde 3-phosphate <=> D-Ribose 5-phosphate + D-Xylulose 5-phosphate (R01641, EC 2.2.1.1). Catalysed by transketolase: tktB (ECH74115_3686), tktA (ECH74115_4237).
7. Sedoheptulose 7-phosphate + D-Glyceraldehyde 3-phosphate <=> D-Erythrose 4-phosphate + D-Fructose 6-phosphate (R08575, EC 2.2.1.2). Catalysed by transaldolase: tal2 (ECH74115_0009), tal1 (ECH74115_3685).
8. D-Erythrose 4-phosphate + D-Xylulose 5-phosphate <=> D-Fructose 6-phosphate + D-Glyceraldehyde 3-phosphate. D-Fructose 6-phosphate + D-Glyceraldehyde 3-phosphate <=> D-Erythrose 4-phosphate + D-Xylulose 5-phosphate (R01067, EC 2.2.1.1). Catalysed by transketolase: tktB, tktA.
9. D-Fructose 6-phosphate <=> alpha-D-Glucose 6-phosphate. alpha-D-Glucose 6-phosphate <=> D-Fructose 6-phosphate (R13199, EC 5.3.1.9). Catalysed by glucose-6-phosphate isomerase: pgi (ECH74115_5504).
10. alpha-D-Glucose 6-phosphate <=> beta-D-Glucose 6-phosphate (R02739, EC 5.1.3.15, 5.3.1.9). Catalysed by glucose-6-phosphate 1-epimerase: ECH74115_2504; glucose-6-phosphate isomerase: pgi.

[Reaction sequence 2 (genes listed for only part of it)]
1. trans-Cinnamate <=> cis-3-(3-Carboxyethenyl)-3,5-cyclohexadiene-1,2-diol. trans-Cinnamate + Oxygen + NADH + H+ <=> cis-3-(3-Carboxyethenyl)-3,5-cyclohexadiene-1,2-diol + NAD+ (R06783, EC 1.14.12.19). Catalysed by 3-phenylpropionate/trans-cinnamate dioxygenase ferredoxin reductase component: hcaD (ECH74115_3774); 3-phenylpropionate/trans-cinnamate dioxygenase subunit beta: hcaF (ECH74115_3771); 3-phenylpropionate/trans-cinnamate dioxygenase ferredoxin component: hcaC (ECH74115_3772).
2. cis-3-(3-Carboxyethenyl)-3,5-cyclohexadiene-1,2-diol <=> trans-2,3-Dihydroxycinnamate. cis-3-(3-Carboxyethenyl)-3,5-cyclohexadiene-1,2-diol + NAD+ <=> trans-2,3-Dihydroxycinnamate + NADH + H+ (R06785, EC 1.3.1.87). Catalysed by 2,3-dihydroxy-2,3-dihydrophenylpropionate dehydrogenase: hcaB (ECH74115_3773).
3. From the substrate of step 1: trans-Cinnamate => trans-3-Hydroxycinnamate. Reaction R06781. No gene is listed for this step.
4. trans-3-Hydroxycinnamate <=> trans-2,3-Dihydroxycinnamate. trans-3-Hydroxycinnamate + Oxygen + NADH + H+ <=> trans-2,3-Dihydroxycinnamate + H2O + NAD+ (R06787, EC 1.14.13.127). Catalysed by 3-(3-hydroxy-phenyl)propionate hydroxylase: mhpA (ECH74115_0422).
5. trans-2,3-Dihydroxycinnamate <=> 2-Hydroxy-6-ketononatrienedioate. trans-2,3-Dihydroxycinnamate + Oxygen <=> 2-Hydroxy-6-ketononatrienedioate (R06788, EC 1.13.11.16). Catalysed by 2,3-dihydroxyphenylpropionate 1,2-dioxygenase: mhpB (ECH74115_0423).
6. 2-Hydroxy-6-ketononatrienedioate <=> 2-Hydroxy-2,4-pentadienoate. 2-Hydroxy-6-ketononatrienedioate + H2O <=> 2-Hydroxy-2,4-pentadienoate + Fumarate (R06789, EC 3.7.1.14). Catalysed by 2-hydroxy-6-oxonona-2,4-dienedioate hydrolase: mhpC (ECH74115_0424).
7. 2-Hydroxy-2,4-pentadienoate <=> 4-Hydroxy-2-oxopentanoate. 2-Hydroxy-2,4-pentadienoate + H2O <=> 4-Hydroxy-2-oxopentanoate (R02601, EC 4.2.1.80). Catalysed by 2-keto-4-pentenoate hydratase: mhpD (ECH74115_0425).
8. 4-Hydroxy-2-oxopentanoate <=> Acetaldehyde. Acetaldehyde + Pyruvate <=> 4-Hydroxy-2-oxopentanoate (R00750, EC 4.1.3.39). Catalysed by 4-hydroxy 2-oxovalerate aldolase: mhpE (ECH74115_0427).
9. Acetaldehyde <=> Acetyl-CoA. Acetaldehyde + CoA + NAD+ <=> Acetyl-CoA + NADH + H+ (R00228, EC 1.2.1.10). Catalysed by aldehyde dehydrogenase: eutE (ECH74115_3676); acetaldehyde dehydrogenase / alcohol dehydrogenase: adhE (ECH74115_1725); acetaldehyde dehydrogenase: mhpF (ECH74115_0426).

[Reaction sequence 3]
1. L-Lysine <=> Cadaverine. L-Lysine <=> Cadaverine + CO2 (R00462, EC 4.1.1.18). Catalysed by lysine decarboxylase: ldcC1 (ECH74115_0196), ldcC2 (ECH74115_5647).
2. Cadaverine <=> 5-Aminopentanal. Cadaverine + 2-Oxoglutarate <=> 5-Aminopentanal + L-Glutamate (R12214, EC 2.6.1.82). Catalysed by putrescine aminotransferase: ygjG (ECH74115_4387).
3. 5-Aminopentanal <=> 5-Aminopentanoate. 5-Aminopentanal + NAD+ + H2O <=> 5-Aminopentanoate + NADH + H+ (R12215, EC 1.2.1.19). Catalysed by aminobutyraldehyde dehydrogenase: ydcW (ECH74115_2050).
4. 5-Aminopentanoate <=> 5-Oxopentanoate. 5-Aminopentanoate + 2-Oxoglutarate <=> 5-Oxopentanoate + L-Glutamate (R02274, EC 2.6.1.48). Catalysed by 4-aminobutyrate aminotransferase / (S)-3-amino-2-methylpropionate transaminase / 5-aminovalerate transaminase: gabT2 (ECH74115_3904).
5. 5-Oxopentanoate <=> Glutarate. 5-Oxopentanoate + NAD+ + H2O <=> Glutarate + NADH + H+ (R02401, EC 1.2.1.20). Catalysed by succinate-semialdehyde dehydrogenase / glutarate-semialdehyde dehydrogenase: gabD (ECH74115_3903).
6. Glutarate + 2-Oxoglutarate <=> (S)-2-Hydroxyglutarate + Succinate. Glutarate + 2-Oxoglutarate + Oxygen <=> (S)-2-Hydroxyglutarate + Succinate + CO2 (R12216, EC 1.14.11.64). Catalysed by glutarate dioxygenase: ECH74115_3901.
7. (S)-2-Hydroxyglutarate <=> 2-Oxoglutarate. (S)-2-Hydroxyglutarate + Quinone <=> 2-Oxoglutarate + Hydroquinone (R12217, EC 1.1.5.13). Catalysed by (S)-2-hydroxyglutarate dehydrogenase: ECH74115_3902.

[Reaction sequence 4 (genes listed for only part of it)]
1. Oxaloacetate + Propanoyl-CoA <=> 2-Methylcitrate. 2-Methylcitrate + CoA <=> Propanoyl-CoA + Oxaloacetate + H2O (R00931, EC 2.3.3.5). Catalysed by 2-methylcitrate synthase: prpC (ECH74115_0404).
2. 2-Methylcitrate <=> 2-Methyl-trans-aconitate. Reaction R11263. No gene is listed for this step.
3. 2-Methyl-trans-aconitate <=> (Z)-But-2-ene-1,2,3-tricarboxylate. Reaction R11264. No gene is listed for this step.
* Alternative to steps 2-3: 2-Methylcitrate <=> (Z)-But-2-ene-1,2,3-tricarboxylate. 2-Methylcitrate <=> (Z)-But-2-ene-1,2,3-tricarboxylate + H2O (R04424, EC 4.2.1.79). Catalysed by 2-methylcitrate dehydratase: prpD (ECH74115_0405).
4. (Z)-But-2-ene-1,2,3-tricarboxylate <=> (2S,3R)-3-Hydroxybutane-1,2,3-tricarboxylate. (2S,3R)-3-Hydroxybutane-1,2,3-tricarboxylate <=> (Z)-But-2-ene-1,2,3-tricarboxylate + H2O (R04425, EC 4.2.1.99). Catalysed by aconitate hydratase 2 / 2-methylisocitrate dehydratase: acnB (ECH74115_0125); aconitate hydratase A / 2-methylisocitrate dehydratase: acnA (ECH74115_1910).
5. (2S,3R)-3-Hydroxybutane-1,2,3-tricarboxylate <=> Succinate. (2S,3R)-3-Hydroxybutane-1,2,3-tricarboxylate <=> Pyruvate + Succinate (R00409, EC 4.1.3.30). Catalysed by isocitrate/methylisocitrate lyase: aceA (ECH74115_5485); methylisocitrate lyase: prpB (ECH74115_0403).
6. Succinate <=> Fumarate. Quinone + Succinate <=> Hydroquinone + Fumarate (R02164, EC 1.3.5.1). Catalysed by succinate dehydrogenase flavoprotein subunit: sdhA (ECH74115_0815); succinate dehydrogenase iron-sulfur subunit: sdhB (ECH74115_0816); succinate dehydrogenase cytochrome b subunit: sdhC (ECH74115_0813); succinate dehydrogenase membrane anchor subunit: sdhD (ECH74115_0814); succinate dehydrogenase flavoprotein subunit: frdA (ECH74115_5672); succinate dehydrogenase iron-sulfur subunit: frdB (ECH74115_5671); succinate dehydrogenase subunit C: frdC (ECH74115_5670); succinate dehydrogenase subunit D: frdD (ECH74115_5669).
7. Fumarate <=> (S)-Malate. (S)-Malate <=> Fumarate + H2O (R01082, EC 4.2.1.2). Catalysed by fumarate hydratase D: ECH74115_2389; fumarate hydratase, class I: ECH74115_0825, fumA (ECH74115_2322), fumB (ECH74115_5636); fumarate hydratase, class II: fumC (ECH74115_2320); fumarate hydratase E: ECH74115_4231.
8. (S)-Malate <=> Oxaloacetate. (S)-Malate + NAD+ <=> Oxaloacetate + NADH + H+ (R00342, EC 1.1.1.37). Catalysed by malate dehydrogenase: mdh (ECH74115_4553). Alternatively: (S)-Malate + Quinone <=> Oxaloacetate + Hydroquinone (R00361, EC 1.1.5.4). Catalysed by malate dehydrogenase (quinone): mqo (ECH74115_3348).

[Reaction sequence 5]
1. Ascorbate <=> L-Ascorbate 6-phosphate. Protein N(pi)-phospho-L-histidine + Ascorbate <=> Protein histidine + L-Ascorbate 6-phosphate (R07671, EC 2.7.1.194). Catalysed by ascorbate PTS system EIIA or EIIAB component: ulaC (ECH74115_5711); ascorbate PTS system EIIB component: ulaB (ECH74115_5710); ascorbate PTS system EIIC component: ECH74115_1016, ulaA (ECH74115_5709).
2. L-Ascorbate 6-phosphate <=> 3-Dehydro-L-gulonate 6-phosphate. L-Ascorbate 6-phosphate + H2O <=> 3-Dehydro-L-gulonate 6-phosphate (R07677, EC 3.1.1.-). Catalysed by L-ascorbate 6-phosphate lactonase: ECH74115_5708.
3. 3-Dehydro-L-gulonate 6-phosphate <=> L-Xylulose 5-phosphate. 3-Dehydro-L-gulonate 6-phosphate + H+ <=> L-Xylulose 5-phosphate + CO2 (R07125, EC 4.1.1.85). Catalysed by 3-dehydro-L-gulonate-6-phosphate decarboxylase: ECH74115_5712.
4. L-Xylulose 5-phosphate <=> L-Ribulose 5-phosphate. L-Ribulose 5-phosphate <=> L-Xylulose 5-phosphate (R03244, EC 5.1.3.22). Catalysed by L-ribulose-5-phosphate 3-epimerase: ulaE (ECH74115_5713).
5. L-Ribulose 5-phosphate <=> D-Xylulose 5-phosphate (R05850, EC 5.1.3.4). Catalysed by L-ribulose-5-phosphate 4-epimerase: araD (ECH74115_0066), ulaF (ECH74115_5714).

[Reaction sequence 6]
1. D-Galacturonate <=> D-Tagaturonate (R01983, EC 5.3.1.12). Catalysed by glucuronate isomerase: uxaC (ECH74115_4407).
2. D-Tagaturonate <=> D-Altronate. D-Altronate + NAD+ <=> D-Tagaturonate + NADH + H+ (R02555, EC 1.1.1.58). Catalysed by tagaturonate reductase: uxaB (ECH74115_2134).
3. D-Altronate <=> 2-Dehydro-3-deoxy-D-gluconate. D-Altronate <=> 2-Dehydro-3-deoxy-D-gluconate + H2O (R01540, EC 4.2.1.7). Catalysed by altronate hydrolase: uxaA (ECH74115_4406).
4. 2-Dehydro-3-deoxy-D-gluconate <=> 2-Dehydro-3-deoxy-6-phospho-D-gluconate. ATP + 2-Dehydro-3-deoxy-D-gluconate <=> ADP + 2-Dehydro-3-deoxy-6-phospho-D-gluconate (R01541, EC 2.7.1.45). Catalysed by 2-dehydro-3-deoxygluconokinase: kdgK (ECH74115_4890).
5. 2-Dehydro-3-deoxy-6-phospho-D-gluconate <=> Pyruvate + D-Glyceraldehyde 3-phosphate. 2-Dehydro-3-deoxy-6-phospho-D-gluconate <=> D-Glyceraldehyde 3-phosphate + Pyruvate (R05605, EC 4.1.2.14). Catalysed by 2-dehydro-3-deoxyphosphogluconate aldolase / (4S)-4-hydroxy-2-oxoglutarate aldolase: eda (ECH74115_2585).

[Reaction sequence 7]
1. Sulfate <=> Adenylyl sulfate. ATP + Sulfate <=> Diphosphate + Adenylyl sulfate (R00529, EC 2.7.7.4). Catalysed by sulfate adenylyltransferase subunit 1: cysN (ECH74115_4003); sulfate adenylyltransferase subunit 2: cysD (ECH74115_4004).
2. Adenylyl sulfate <=> 3'-Phosphoadenylyl sulfate. ATP + Adenylyl sulfate <=> ADP + 3'-Phosphoadenylyl sulfate (R00509, EC 2.7.1.25). Catalysed by adenylylsulfate kinase: cysC (ECH74115_4002).
3. 3'-Phosphoadenylyl sulfate <=> Sulfite. Thioredoxin + 3'-Phosphoadenylyl sulfate <=> Thioredoxin disulfide + Sulfite + Adenosine 3',5'-bisphosphate (R02021, EC 1.8.4.8). Catalysed by phosphoadenosine phosphosulfate reductase: cysH (ECH74115_4016).
4. Sulfite <=> Hydrogen sulfide. Hydrogen sulfide + 3 NADP+ + 3 H2O <=> Sulfite + 3 NADPH + 3 H+ (R00858, EC 1.8.1.2). Catalysed by sulfite reductase (NADPH) flavoprotein alpha-component: cysJ (ECH74115_4018); sulfite reductase (NADPH) hemoprotein beta-component: cysI (ECH74115_4017).

[Reaction sequence 8]
1. Nitrate => Nitrite. Nitrite + Acceptor + H2O <=> Nitrate + Reduced acceptor (R00798, EC 1.7.99.-). Catalysed by nitrate reductase / nitrite oxidoreductase, alpha subunit: narG (ECH74115_1708), narZ (ECH74115_2078); nitrate reductase / nitrite oxidoreductase, beta subunit: narH (ECH74115_1709), narY (ECH74115_2077); nitrate reductase gamma subunit: narI (ECH74115_1711), narV (ECH74115_2075); nitrate reductase (cytochrome): napA (ECH74115_3343); nitrate reductase (cytochrome), electron transfer subunit: napB (ECH74115_3340). Alternatively: Nitrate + Hydroquinone <=> Nitrite + Quinone + H2O (R09497, EC 1.7.5.1). Catalysed by nitrate reductase / nitrite oxidoreductase, alpha subunit: narG, narZ; nitrate reductase / nitrite oxidoreductase, beta subunit: narH, narY; nitrate reductase gamma subunit: narI, narV. Alternatively: 2 Ferrocytochrome + Nitrate <=> 2 Ferricytochrome + Nitrite + H2O (R03071, EC 1.9.6.1). Catalysed by nitrate reductase (cytochrome): napA.
2. Nitrite <=> Ammonia. Ammonia + 3 NAD+ + 2 H2O <=> Nitrite + 3 NADH + 3 H+ (R00787, EC 1.7.1.15). Catalysed by nitrite reductase (NADH) large subunit: nirB (ECH74115_4676); nitrite reductase (NADH) small subunit: nirD (ECH74115_4677). Alternatively: Ammonia + 2 H2O + 6 Ferricytochrome c <=> Nitrite + 6 Ferrocytochrome c + 6 H+ (R05712, EC 1.7.2.2). Catalysed by nitrite reductase (cytochrome c-552): nrfA (ECH74115_5575).

[Reaction sequence 9]
1. Acetyl-CoA <=> Acetyl phosphate. Acetyl-CoA + Orthophosphate <=> CoA + Acetyl phosphate (R00230, EC 2.3.1.8). Catalysed by phosphate acetyltransferase: pta (ECH74115_3437).
2. Acetyl phosphate <=> Acetate. ATP + Acetate <=> ADP + Acetyl phosphate (R00315, EC 2.7.2.1). Catalysed by acetate kinase: ackA (ECH74115_3436).

[Reaction sequence 10 (genes listed for only part of it)]
1. CO2 + D-Ribulose 1,5-bisphosphate <=> 3-Phospho-D-glycerate. Reaction R00024. No gene is listed for this step.
2. 3-Phospho-D-glycerate <=> 3-Phospho-D-glyceroyl phosphate. ATP + 3-Phospho-D-glycerate <=> ADP + 3-Phospho-D-glyceroyl phosphate (R01512, EC 2.7.2.3). Catalysed by phosphoglycerate kinase: pgk (ECH74115_4223).
3. 3-Phospho-D-glyceroyl phosphate <=> D-Glyceraldehyde 3-phosphate. D-Glyceraldehyde 3-phosphate + Orthophosphate + NAD+ <=> 3-Phospho-D-glyceroyl phosphate + NADH + H+ (R01061, EC 1.2.1.12). Catalysed by glyceraldehyde 3-phosphate dehydrogenase (phosphorylating): gapC (ECH74115_2022), gapA (ECH74115_2503).
4. D-Glyceraldehyde 3-phosphate <=> Glycerone phosphate (R01015, EC 5.3.1.1). Catalysed by triosephosphate isomerase (TIM): tpiA (ECH74115_5374).
5. D-Glyceraldehyde 3-phosphate + Glycerone phosphate <=> D-Fructose 1,6-bisphosphate. D-Fructose 1,6-bisphosphate <=> Glycerone phosphate + D-Glyceraldehyde 3-phosphate (R01068, EC 4.1.2.13). Catalysed by fructose-bisphosphate aldolase, class II: fbaA (ECH74115_4222), ECH74115_5597; fructose-bisphosphate aldolase, class I: fbaB (ECH74115_3076).
6. D-Fructose 1,6-bisphosphate <=> D-Fructose 6-phosphate. D-Fructose 1,6-bisphosphate + H2O <=> D-Fructose 6-phosphate + Orthophosphate (R00762, EC 3.1.3.11). Catalysed by fructose-1,6-bisphosphatase II: glpX2 (ECH74115_4232), glpX1 (ECH74115_5380); fructose-1,6-bisphosphatase I: fbp (ECH74115_5751).
7. D-Fructose 6-phosphate + D-Glyceraldehyde 3-phosphate <=> D-Erythrose 4-phosphate + D-Xylulose 5-phosphate. Reaction R01067 (tktB, tktA), as in step 8 of reaction sequence 1.
8. D-Erythrose 4-phosphate + Glycerone phosphate <=> Sedoheptulose 1,7-bisphosphate. Sedoheptulose 1,7-bisphosphate <=> Glycerone phosphate + D-Erythrose 4-phosphate (R01829, EC 4.1.2.13). Catalysed by fructose-bisphosphate aldolase, class II: fbaA, ECH74115_5597; fructose-bisphosphate aldolase, class I: fbaB.
9. From the product of step 7: D-Erythrose 4-phosphate + D-Fructose 6-phosphate <=> Sedoheptulose 7-phosphate + D-Glyceraldehyde 3-phosphate. Reaction R08575 (tal2, tal1), as in step 7 of reaction sequence 1.
10. From the product of step 8: Sedoheptulose 1,7-bisphosphate <=> Sedoheptulose 7-phosphate. Reaction R01845. No gene is listed for this step.
11. Sedoheptulose 7-phosphate + D-Glyceraldehyde 3-phosphate <=> D-Ribose 5-phosphate + D-Xylulose 5-phosphate. Reaction R01641 (tktB, tktA), as in step 6 of reaction sequence 1.
12. D-Ribose 5-phosphate <=> D-Ribulose 5-phosphate. Reaction R01056 (rpiA), as in step 5 of reaction sequence 1.
13. From the product of step 11: D-Xylulose 5-phosphate <=> D-Ribulose 5-phosphate. Reaction R01529 (rpe), as in step 4 of reaction sequence 1.
14. D-Ribulose 5-phosphate <=> D-Ribulose 1,5-bisphosphate. ATP + D-Ribulose 5-phosphate <=> ADP + D-Ribulose 1,5-bisphosphate (R01523, EC 2.7.1.19). Catalysed by phosphoribulokinase: ECH74115_4665.

[Reaction sequence 11 (genes listed for only part of it)]
1. Acetyl-CoA <=> Pyruvate. 2 Reduced ferredoxin + Acetyl-CoA + CO2 + 2 H+ <=> 2 Oxidized ferredoxin + Pyruvate + CoA (R01196, EC 1.2.7.1). Catalysed by pyruvate-ferredoxin/flavodoxin oxidoreductase: ydbK (ECH74115_1998). Alternatively: Pyruvate + CoA + Oxidized flavodoxin <=> Acetyl-CoA + CO2 + Reduced flavodoxin (R10866, EC 1.2.8.1). Catalysed by pyruvate-ferredoxin/flavodoxin oxidoreductase: ydbK.
2. Pyruvate <=> Phosphoenolpyruvate. ATP + Pyruvate + H2O <=> AMP + Phosphoenolpyruvate + Orthophosphate (R00199, EC 2.7.9.2). Catalysed by pyruvate, water dikinase: ppsA (ECH74115_2419).
3. Phosphoenolpyruvate <=> Oxaloacetate. Orthophosphate + Oxaloacetate <=> H2O + Phosphoenolpyruvate + CO2 (R00345, EC 4.1.1.31). Catalysed by phosphoenolpyruvate carboxylase: ppc (ECH74115_5416).
4. Oxaloacetate <=> (S)-Malate. Reaction R00342 (mdh), as in step 8 of reaction sequence 4.
5. (S)-Malate <=> Fumarate. Reaction R01082 (ECH74115_2389, ECH74115_0825, fumA, fumB, fumC, ECH74115_4231), as in step 7 of reaction sequence 4.
6. Fumarate <=> Succinate. Reaction R02164 (sdhA, sdhB, sdhC, sdhD, frdA, frdB, frdC, frdD), as in step 6 of reaction sequence 4.
7. Succinate <=> Succinyl-CoA. ATP + Succinate + CoA <=> ADP + Orthophosphate + Succinyl-CoA (R00405, EC 6.2.1.5). Catalysed by succinyl-CoA synthetase alpha subunit: sucD (ECH74115_0821); succinyl-CoA synthetase beta subunit: sucC (ECH74115_0820).
8. Succinyl-CoA <=> 2-Oxoglutarate. Reaction R01197. No gene is listed for this step.
9. 2-Oxoglutarate <=> Isocitrate. Isocitrate + NADP+ <=> 2-Oxoglutarate + CO2 + NADPH + H+ (R00267, EC 1.1.1.42). Catalysed by isocitrate dehydrogenase: icd (ECH74115_1598).
10. Isocitrate <=> cis-Aconitate. Isocitrate <=> cis-Aconitate + H2O (R01900, EC 4.2.1.3). Catalysed by aconitate hydratase 2 / 2-methylisocitrate dehydratase: acnB; aconitate hydratase A / 2-methylisocitrate dehydratase: acnA.
11. cis-Aconitate <=> Citrate. Citrate <=> cis-Aconitate + H2O (R01325, EC 4.2.1.3). Catalysed by aconitate hydratase 2 / 2-methylisocitrate dehydratase: acnB; aconitate hydratase A / 2-methylisocitrate dehydratase: acnA.
12. Citrate <=> (3S)-Citryl-CoA. Reaction R01322. No gene is listed for this step.
13. (3S)-Citryl-CoA <=> Oxaloacetate + Acetyl-CoA. Reaction R00354. No gene is listed for this step.

[Reaction sequence 12 (genes listed for only part of it)]
1. Oxaloacetate + Acetyl-CoA <=> Citrate. Citrate + CoA <=> Acetyl-CoA + H2O + Oxaloacetate (R00351, EC 2.3.3.1, 2.3.3.5). Catalysed by citrate synthase: gltA (ECH74115_0810); 2-methylcitrate synthase: prpC.
2. Citrate <=> cis-Aconitate. Reaction R01325 (acnB, acnA), as in step 11 of reaction sequence 11.
3. cis-Aconitate <=> Isocitrate. Reaction R01900 (acnB, acnA), as in step 10 of reaction sequence 11.
4. Isocitrate <=> Oxalosuccinate. Isocitrate + NADP+ <=> Oxalosuccinate + NADPH + H+ (R01899, EC 1.1.1.42). Catalysed by isocitrate dehydrogenase: icd.
5. Oxalosuccinate <=> 2-Oxoglutarate. Oxalosuccinate <=> 2-Oxoglutarate + CO2 (R00268, EC 1.1.1.42). Catalysed by isocitrate dehydrogenase: icd.
6. 2-Oxoglutarate <=> L-Glutamate. L-Glutamate + NADP+ + H2O <=> 2-Oxoglutarate + Ammonia + NADPH + H+ (R00248, EC 1.4.1.13, 1.4.1.4). Catalysed by glutamate dehydrogenase (NADP+): gdhA (ECH74115_2481); glutamate synthase (NADPH) large chain: gltB (ECH74115_4535); glutamate synthase (NADPH) small chain: gltD (ECH74115_4536).
7. L-Glutamate <=> L-threo-3-Methylaspartate. L-threo-3-Methylaspartate <=> L-Glutamate (R00262, EC 5.4.99.1). Catalysed by methylaspartate mutase sigma subunit: mamA (ECH74115_0832); methylaspartate mutase epsilon subunit: mutE (ECH74115_0830).
8. L-threo-3-Methylaspartate <=> Mesaconate. L-threo-3-Methylaspartate <=> Mesaconate + Ammonia (R03696, EC 4.3.1.2). Catalysed by methylaspartate ammonia-lyase: ECH74115_0829.
9. Mesaconate <=> 2-Methylfumaryl-CoA. Reaction R10904. No gene is listed for this step.
10. 2-Methylfumaryl-CoA <=> L-erythro-3-Methylmalyl-CoA. Reaction R05076. No gene is listed for this step.
11. L-erythro-3-Methylmalyl-CoA <=> Glyoxylate. Reaction R00934. No gene is listed for this step.
12. Glyoxylate + Acetyl-CoA <=> L-Malyl-CoA. Reaction R00473. No gene is listed for this step.
13. L-Malyl-CoA <=> (S)-Malate. Reaction R10612. No gene is listed for this step.
14. (S)-Malate <=> Oxaloacetate. Reaction R00342 (mdh), as in step 8 of reaction sequence 4.

[Reaction sequence 13 (genes listed for only part of it)]
1. L-Lysine <=> 5-Aminopentanamide. Reaction R00449. No gene is listed for this step.
2. 5-Aminopentanamide <=> 5-Aminopentanoate. Reaction R02273. No gene is listed for this step.
3. 5-Aminopentanoate <=> 5-Oxopentanoate. Reaction R02274 (gabT2), as in step 4 of reaction sequence 3.
4. 5-Oxopentanoate <=> Glutarate. Reaction R02401 (gabD), as in step 5 of reaction sequence 3.
5. Glutarate + 2-Oxoglutarate <=> (S)-2-Hydroxyglutarate + Succinate. Reaction R12216 (ECH74115_3901), as in step 6 of reaction sequence 3.
6. (S)-2-Hydroxyglutarate <=> 2-Oxoglutarate. Reaction R12217 (ECH74115_3902), as in step 7 of reaction sequence 3.
7. From the product of step 4: Glutarate <=> Glutaryl-CoA. Reaction R13035. No gene is listed for this step.
8. Glutaryl-CoA <=> Crotonoyl-CoA. Reaction R02488. No gene is listed for this step.
9. Crotonoyl-CoA <=> (S)-3-Hydroxybutanoyl-CoA. (S)-3-Hydroxybutanoyl-CoA <=> Crotonoyl-CoA + H2O (R03026, EC 4.2.1.17). Catalysed by 3-hydroxyacyl-CoA dehydrogenase / enoyl-CoA hydratase / 3-hydroxybutyryl-CoA epimerase: fadJ (ECH74115_3484); 3-hydroxyacyl-CoA dehydrogenase / enoyl-CoA hydratase / 3-hydroxybutyryl-CoA epimerase / enoyl-CoA isomerase: fadB (ECH74115_5285).
10. (S)-3-Hydroxybutanoyl-CoA <=> Acetoacetyl-CoA. (S)-3-Hydroxybutanoyl-CoA + NAD+ <=> Acetoacetyl-CoA + NADH + H+ (R01975, EC 1.1.1.35). Catalysed by 3-hydroxyacyl-CoA dehydrogenase / enoyl-CoA hydratase / 3-hydroxybutyryl-CoA epimerase: fadJ; 3-hydroxyacyl-CoA dehydrogenase / enoyl-CoA hydratase / 3-hydroxybutyryl-CoA epimerase / enoyl-CoA isomerase: fadB.
11. Acetoacetyl-CoA <=> Acetyl-CoA. 2 Acetyl-CoA <=> CoA + Acetoacetyl-CoA (R00238, EC 2.3.1.16, 2.3.1.9). Catalysed by acetyl-CoA C-acetyltransferase: ECH74115_4113; acetyl-CoA acyltransferase: fadI (ECH74115_3485), fadA (ECH74115_5284).

[Further reactions]
* Acetyl-CoA <=> Malonyl-CoA. ATP + Acetyl-CoA + HCO3- <=> ADP + Orthophosphate + Malonyl-CoA (R00742, EC 6.4.1.2). Catalysed by acetyl-CoA carboxylase, biotin carboxylase subunit: accC (ECH74115_4573); acetyl-CoA carboxylase carboxyl transferase subunit alpha: accA (ECH74115_0195); acetyl-CoA carboxylase carboxyl transferase subunit beta: accD (ECH74115_3456); acetyl-CoA carboxylase biotin carboxyl carrier protein: accB (ECH74115_4572).
* 3-Hydroxypropionyl-CoA <=> Propenoyl-CoA. 3-Hydroxypropionyl-CoA <=> Propenoyl-CoA + H2O (R03045, EC 4.2.1.17). Catalysed by 3-hydroxyacyl-CoA dehydrogenase / enoyl-CoA hydratase / 3-hydroxybutyryl-CoA epimerase: fadJ; 3-hydroxyacyl-CoA dehydrogenase / enoyl-CoA hydratase / 3-hydroxybutyryl-CoA epimerase / enoyl-CoA isomerase: fadB.
* Propenoyl-CoA <=> Propanoyl-CoA. Propanoyl-CoA + NADP+ <=> Propenoyl-CoA + NADPH + H+ (R00919, EC 1.3.1.-). Catalysed by acrylyl-CoA reductase (NADPH): ECH74115_4569.
* (R)-Methylmalonyl-CoA <=> Succinyl-CoA (R00833, EC 5.4.99.2). Catalysed by methylmalonyl-CoA mutase: scpA (ECH74115_4213).
* 2-Hydroxymuconate <=> gamma-Oxalocrotonate (R03966, EC 5.3.2.6). Catalysed by 4-oxalocrotonate tautomerase: ECH74115_2070.
* 2-Hydroxy-5-methyl-cis,cis-muconate <=> 2-Oxo-5-methyl-cis-muconate (R05389, EC 5.3.2.6). Catalysed by 4-oxalocrotonate tautomerase: ECH74115_2070.
* L-Lysine <=> D-Lysine (R00460, EC 5.1.1.10). Catalysed by amino-acid racemase: ECH74115_4108.
* 2-Oxoadipate <=> (R)-2-Hydroxyglutarate. 2-Oxoadipate + Oxygen <=> (R)-2-Hydroxyglutarate + CO2 (R13011, EC 1.13.11.93). Catalysed by 2-oxoadipate dioxygenase/decarboxylase: ECH74115_2028.
* (R)-2-Hydroxyglutarate <=> 2-Oxoglutarate (R13036, EC 1.1.-.-). Catalysed by (R)-2-hydroxyglutarate dehydrogenase: ECH74115_2402.
* Glycine <=> L-Serine. 5,10-Methylenetetrahydrofolate + Glycine + H2O <=> Tetrahydrofolate + L-Serine (R00945, EC 2.1.2.1). Catalysed by glycine hydroxymethyltransferase: glyA (ECH74115_3784).
* Hydroxypyruvate <=> D-Glycerate. D-Glycerate + NAD+ <=> Hydroxypyruvate + NADH + H+ (R01388, EC 1.1.1.81). Catalysed by glyoxylate/hydroxypyruvate/2-ketogluconate reductase: tkrA (ECH74115_4929); glyoxylate/hydroxypyruvate reductase: ECH74115_1411.
* D-Glycerate <=> 2-Phospho-D-glycerate. D-Glycerate + ATP <=> 2-Phospho-D-glycerate + ADP (R08572, EC 2.7.1.165). Catalysed by glycerate 2-kinase: ECH74115_0615, garK (ECH74115_4436).
* 2-Phospho-D-glycerate <=> Phosphoenolpyruvate. 2-Phospho-D-glycerate <=> Phosphoenolpyruvate + H2O (R00658, EC 4.2.1.11). Catalysed by enolase 1/2/3: eno (ECH74115_4039).
* 5-Carboxy-2-pentenoyl-CoA <=> (3S)-3-Hydroxyadipyl-CoA. 5-Carboxy-2-pentenoyl-CoA + H2O <=> (3S)-3-Hydroxyadipyl-CoA (R06942, EC 4.2.1.17). Catalysed by 3-hydroxyacyl-CoA dehydrogenase / enoyl-CoA hydratase / 3-hydroxybutyryl-CoA epimerase: fadJ; 3-hydroxyacyl-CoA dehydrogenase / enoyl-CoA hydratase / 3-hydroxybutyryl-CoA epimerase / enoyl-CoA isomerase: fadB.
* (3S)-3-Hydroxyadipyl-CoA <=> 3-Oxoadipyl-CoA. (3S)-3-Hydroxyadipyl-CoA + NAD+ <=> 3-Oxoadipyl-CoA + NADH + H+ (R06941, EC 1.1.1.35). Catalysed by 3-hydroxyacyl-CoA dehydrogenase / enoyl-CoA hydratase / 3-hydroxybutyryl-CoA epimerase: fadJ; 3-hydroxyacyl-CoA dehydrogenase / enoyl-CoA hydratase / 3-hydroxybutyryl-CoA epimerase / enoyl-CoA isomerase: fadB.
* 3-Oxoadipyl-CoA <=> Succinyl-CoA. Succinyl-CoA + Acetyl-CoA <=> CoA + 3-Oxoadipyl-CoA (R00829, EC 2.3.1.16). Catalysed by acetyl-CoA acyltransferase: fadI, fadA.
* Acetate <=> Acetyl-CoA. ATP + Acetate + CoA <=> AMP + Diphosphate + Acetyl-CoA (R00235, EC 6.2.1.1). Catalysed by acetyl-CoA synthetase: acsA (ECH74115_5574).
* 10-Formyltetrahydrofolate <=> 5,10-Methenyltetrahydrofolate. 5,10-Methenyltetrahydrofolate + H2O <=> 10-Formyltetrahydrofolate + H+ (R01655, EC 3.5.4.9). Catalysed by methylenetetrahydrofolate dehydrogenase (NADP+) / methenyltetrahydrofolate cyclohydrolase: folD (ECH74115_0630).
* 5,10-Methenyltetrahydrofolate <=> 5,10-Methylenetetrahydrofolate. 5,10-Methylenetetrahydrofolate + NADP+ <=> 5,10-Methenyltetrahydrofolate + NADPH (R01220, EC 1.5.1.5). Catalysed by methylenetetrahydrofolate dehydrogenase (NADP+) / methenyltetrahydrofolate cyclohydrolase: folD.
* 5,10-Methylenetetrahydrofolate <=> 5-Methyltetrahydrofolate. 5-Methyltetrahydrofolate + NAD+ <=> 5,10-Methylenetetrahydrofolate + NADH + H+ (R07168, EC 1.5.1.54). Catalysed by methylenetetrahydrofolate reductase (NADH): metF (ECH74115_5402).
* (2R)-3-Sulfolactate <=> 3-Sulfopyruvate. (2R)-3-Sulfolactate + NAD+ <=> 3-Sulfopyruvate + NADH + H+ (R07136, EC 1.1.1.37). Catalysed by malate dehydrogenase: mdh.
* L-Aspartate <=> 4-Phospho-L-aspartate. ATP + L-Aspartate <=> ADP + 4-Phospho-L-aspartate (R00480, EC 2.7.2.4). Catalysed by aspartate kinase: lysC (ECH74115_5502); bifunctional aspartokinase / homoserine dehydrogenase 1: thrA (ECH74115_0003); bifunctional aspartokinase / homoserine dehydrogenase 2: metL (ECH74115_5400).
* 4-Phospho-L-aspartate <=> L-Aspartate 4-semialdehyde. L-Aspartate 4-semialdehyde + Orthophosphate + NADP+ <=> 4-Phospho-L-aspartate + NADPH + H+ (R02291, EC 1.2.1.11). Catalysed by aspartate-semialdehyde dehydrogenase: asd (ECH74115_4745).
* D-Fructose 6-phosphate <=> D-Fructose 1,6-bisphosphate. ATP + D-Fructose 6-phosphate <=> ADP + D-Fructose 1,6-bisphosphate (R00756, EC 2.7.1.11). Catalysed by 6-phosphofructokinase 1: pfkA (ECH74115_5370); 6-phosphofructokinase 2: pfkB (ECH74115_2441).
* 6-Phospho-D-gluconate <=> 2-Dehydro-3-deoxy-6-phospho-D-gluconate. 6-Phospho-D-gluconate <=> 2-Dehydro-3-deoxy-6-phospho-D-gluconate + H2O (R02036, EC 4.2.1.12). Catalysed by phosphogluconate dehydratase: edd (ECH74115_2586).
* Oxaloacetate <=> Phosphoenolpyruvate. ATP + Oxaloacetate <=> ADP + Phosphoenolpyruvate + CO2 (R00341, EC 4.1.1.49). Catalysed by phosphoenolpyruvate carboxykinase (ATP): pckA (ECH74115_4709).
* (S)-Malate <=> Pyruvate + CO2. (S)-Malate + NADP+ <=> Pyruvate + CO2 + NADPH + H+ (R00216, EC 1.1.1.40). Catalysed by malate dehydrogenase (oxaloacetate-decarboxylating)(NADP+): maeB (ECH74115_3684).
* Acetaldehyde <=> Acetate. Acetaldehyde + NADP+ + H2O <=> Acetate + NADPH + H+ (R00711, EC 1.2.1.-). Catalysed by aldehyde dehydrogenase: aldB (ECH74115_4958).
* Ethylene glycol <=> Glycolaldehyde. Ethylene glycol + NAD+ <=> Glycolaldehyde + NADH + H+ (R01781, EC 1.1.1.77). Catalysed by lactaldehyde reductase: fucO (ECH74115_4063).
* Glycolaldehyde <=> Glycolate. Glycolaldehyde + NAD+ + H2O <=> Glycolate + NADH + H+ (R01333, EC 1.2.1.21). Catalysed by lactaldehyde dehydrogenase / glycolaldehyde dehydrogenase: aldA (ECH74115_2021).
* Glycolate <=> Glyoxylate. Glycolate + NADP+ <=> Glyoxylate + NADPH + H+ (R00465, EC 1.1.1.79). Catalysed by glyoxylate/hydroxypyruvate/2-ketogluconate reductase: tkrA; glyoxylate/hydroxypyruvate reductase: ECH74115_1411.
* Succinate + 2-Hydroxy-2,4-pentadienoate <=> 2-Hydroxy-6-oxonona-2,4-diene-1,9-dioate. 2-Hydroxy-2,4-pentadienoate + Succinate <=> 2-Hydroxy-6-oxonona-2,4-diene-1,9-dioate + H2O (R02603, EC 3.7.1.14). Catalysed by 2-hydroxy-6-oxonona-2,4-dienedioate hydrolase: mhpC.
* (S)-Malate <=> Glyoxylate. (S)-Malate + CoA <=> Acetyl-CoA + H2O + Glyoxylate (R00472, EC 2.3.3.9). Catalysed by malate synthase: aceB (ECH74115_5484).
* Pyruvate <=> Phosphoenolpyruvate. ATP + Pyruvate <=> ADP + Phosphoenolpyruvate (R00200, EC 2.7.1.40). Catalysed by pyruvate kinase: pykF (ECH74115_2390), pykA (ECH74115_2590).
* Pyruvate <=> Acetyl-CoA. Pyruvate + CoA + NAD+ <=> Acetyl-CoA + CO2 + NADH + H+ (R00209, EC 1.2.1.104). Catalysed by pyruvate dehydrogenase E1 component: aceE (ECH74115_0121); dihydrolipoyl dehydrogenase: lpdA (ECH74115_0123); pyruvate dehydrogenase E2 component (dihydrolipoyllysine-residue acetyltransferase): aceF (ECH74115_0122).
* Pyruvate <=> Acetyl-CoA. Acetyl-CoA + Formate <=> CoA + Pyruvate (R00212, EC 2.3.1.54). Catalysed by formate C-acetyltransferase: pflB2 (ECH74115_1064), pflB1 (ECH74115_4427).
* Succinate semialdehyde <=> Succinate. Succinate semialdehyde + NAD+ + H2O <=> Succinate + NADH + H+ (R00713, EC 1.2.1.16, 1.2.1.24). Catalysed by succinate-semialdehyde dehydrogenase / glutarate-semialdehyde dehydrogenase: gabD; succinate-semialdehyde dehydrogenase: ECH74115_2138.
* Succinate semialdehyde <=> Succinate. Succinate semialdehyde + NADP+ + H2O <=> Succinate + NADPH + H+ (R00714, EC 1.2.1.16, 1.2.1.79). Catalysed by succinate-semialdehyde dehydrogenase / glutarate-semialdehyde dehydrogenase: gabD; succinate-semialdehyde dehydrogenase: ECH74115_2138.

The pathway described above: Microbial metabolism in diverse environments - Escherichia coli O157:H7 EC4115 (EHEC)
KEGG pathway ecf01120
Class: Pathway map
